A KEGG organism pathway
Organism: Breznakiella homolactica (Prokaryotes > Bacteria > Spirochaetota > Breznakiella)
Projected from a reference pathway through KEGG orthologs, so not all of it need apply to this organism.

[Reaction sequence 1]
(1) Pyruvate => (S)-2-Acetolactate. (S)-2-Acetolactate + CO2 <=> 2 Pyruvate (R00226, EC 2.2.1.6). Catalysed by acetolactate synthase I/II/III large subunit: ilvB (JFL75_06350), ilvB (JFL75_19520); acetolactate synthase I/III small subunit: ilvN (JFL75_19550).
(2) (S)-2-Acetolactate <=> 3-Hydroxy-3-methyl-2-oxobutanoic acid (R05071, EC 1.1.1.86). Catalysed by ketol-acid reductoisomerase: ilvC (JFL75_19545).
(3) 3-Hydroxy-3-methyl-2-oxobutanoic acid => (R)-2,3-Dihydroxy-3-methylbutanoate. (R)-2,3-Dihydroxy-3-methylbutanoate + NADP+ <=> 3-Hydroxy-3-methyl-2-oxobutanoic acid + NADPH + H+ (R04440, EC 1.1.1.86). Catalysed by ketol-acid reductoisomerase: ilvC.
- Alternative to steps 2-3: (S)-2-Acetolactate => (R)-2,3-Dihydroxy-3-methylbutanoate. (R)-2,3-Dihydroxy-3-methylbutanoate + NADP+ <=> (S)-2-Acetolactate + NADPH + H+ (R04439, EC 1.1.1.86). Catalysed by ketol-acid reductoisomerase: ilvC.
(4) (R)-2,3-Dihydroxy-3-methylbutanoate => 3-Methyl-2-oxobutanoic acid. (R)-2,3-Dihydroxy-3-methylbutanoate <=> 3-Methyl-2-oxobutanoic acid + H2O (R04441, EC 4.2.1.9). Catalysed by dihydroxy-acid dehydratase: JFL75_16070, ilvD (JFL75_19525).
(5) 3-Methyl-2-oxobutanoic acid <=> L-Valine. L-Valine + 2-Oxoglutarate <=> 3-Methyl-2-oxobutanoic acid + L-Glutamate (R01214, EC 2.6.1.42). Catalysed by branched-chain amino acid aminotransferase: ilvE (JFL75_18890).
(6) New starting compound: 2-Oxobutanoate => (S)-2-Aceto-2-hydroxybutanoate. Pyruvate + 2-Oxobutanoate <=> (S)-2-Aceto-2-hydroxybutanoate + CO2 (R08648, EC 2.2.1.6). Catalysed by acetolactate synthase I/II/III large subunit: ilvB; acetolactate synthase I/III small subunit: ilvN.
(7) (S)-2-Aceto-2-hydroxybutanoate <=> (R)-3-Hydroxy-3-methyl-2-oxopentanoate (R05069, EC 1.1.1.86). Catalysed by ketol-acid reductoisomerase: ilvC.
(8) (R)-3-Hydroxy-3-methyl-2-oxopentanoate => (R)-2,3-Dihydroxy-3-methylpentanoate. (R)-2,3-Dihydroxy-3-methylpentanoate + NADP+ <=> (R)-3-Hydroxy-3-methyl-2-oxopentanoate + NADPH + H+ (R05068, EC 1.1.1.86). Catalysed by ketol-acid reductoisomerase: ilvC.
(9) (R)-2,3-Dihydroxy-3-methylpentanoate => (S)-3-Methyl-2-oxopentanoic acid. (R)-2,3-Dihydroxy-3-methylpentanoate <=> (S)-3-Methyl-2-oxopentanoic acid + H2O (R05070, EC 4.2.1.9). Catalysed by dihydroxy-acid dehydratase: JFL75_16070, ilvD.
(10) (S)-3-Methyl-2-oxopentanoic acid <=> L-Isoleucine. L-Isoleucine + 2-Oxoglutarate <=> (S)-3-Methyl-2-oxopentanoic acid + L-Glutamate (R02199, EC 2.6.1.42). Catalysed by branched-chain amino acid aminotransferase: ilvE.

[Reaction sequence 2]
(1) Oxaloacetate + Acetyl-CoA => Citrate. Citrate + CoA <=> Acetyl-CoA + H2O + Oxaloacetate (R00351, EC 2.3.3.1). Catalysed by citrate synthase: JFL75_15450.
(2) Citrate => Isocitrate. Citrate <=> cis-Aconitate + H2O (R01325, EC 4.2.1.3). Catalysed by aconitate hydratase: JFL75_09405. Then: Isocitrate <=> cis-Aconitate + H2O (R01900, EC 4.2.1.3). Catalysed by aconitate hydratase: JFL75_09405. Alternatively: Citrate <=> Isocitrate (R01324, EC 4.2.1.3). Catalysed by aconitate hydratase: JFL75_09405.
(3) Isocitrate => 2-Oxoglutarate. Isocitrate + NADP+ <=> Oxalosuccinate + NADPH + H+ (R01899, EC 1.1.1.42). Catalysed by isocitrate dehydrogenase: JFL75_16990. Then: Oxalosuccinate <=> 2-Oxoglutarate + CO2 (R00268, EC 1.1.1.42). Catalysed by isocitrate dehydrogenase: JFL75_16990. Alternatively: Isocitrate + NADP+ <=> 2-Oxoglutarate + CO2 + NADPH + H+ (R00267, EC 1.1.1.42). Catalysed by isocitrate dehydrogenase: JFL75_16990.

[Reaction sequence 3]
(1) L-Glutamate => N-Acetyl-L-glutamate. Acetyl-CoA + L-Glutamate <=> CoA + N-Acetyl-L-glutamate (R00259, EC 2.3.1.1). Catalysed by glutamate N-acetyltransferase / amino-acid N-acetyltransferase: argJ (JFL75_20190); amino-acid N-acetyltransferase: argA (JFL75_19300); N-acetylglutamate synthase: JFL75_15230.
(2) N-Acetyl-L-glutamate => N-Acetyl-L-glutamate 5-phosphate. ATP + N-Acetyl-L-glutamate <=> ADP + N-Acetyl-L-glutamate 5-phosphate (R02649, EC 2.7.2.8). Catalysed by acetylglutamate kinase: argB (JFL75_20185).
(3) N-Acetyl-L-glutamate 5-phosphate => N-Acetyl-L-glutamate 5-semialdehyde. N-Acetyl-L-glutamate 5-semialdehyde + Orthophosphate + NADP+ <=> N-Acetyl-L-glutamate 5-phosphate + NADPH + H+ (R03443, EC 1.2.1.38). Catalysed by N-acetyl-gamma-glutamyl-phosphate reductase: argC (JFL75_20195).
(4) N-Acetyl-L-glutamate 5-semialdehyde => N-Acetylornithine. N-Acetylornithine + 2-Oxoglutarate <=> N-Acetyl-L-glutamate 5-semialdehyde + L-Glutamate (R02283, EC 2.6.1.11). Catalysed by acetylornithine/N-succinyldiaminopimelate aminotransferase: JFL75_20180.
(5) N-Acetylornithine => L-Ornithine. N-Acetylornithine + L-Glutamate <=> L-Ornithine + N-Acetyl-L-glutamate (R02282, EC 2.3.1.35). Catalysed by glutamate N-acetyltransferase / amino-acid N-acetyltransferase: argJ.

[Reaction sequence 4]
(1) 3-Methyl-2-oxobutanoic acid + Acetyl-CoA => alpha-Isopropylmalate. alpha-Isopropylmalate + CoA <=> Acetyl-CoA + 3-Methyl-2-oxobutanoic acid + H2O (R01213, EC 2.3.3.13). Catalysed by 2-isopropylmalate synthase: cimA (JFL75_19535), JFL75_19540.
(2) alpha-Isopropylmalate => (2R,3S)-3-Isopropylmalate. alpha-Isopropylmalate <=> 2-Isopropylmaleate + H2O (R03968, EC 4.2.1.33). Catalysed by 3-isopropylmalate/(R)-2-methylmalate dehydratase large subunit: JFL75_00695; 3-isopropylmalate/(R)-2-methylmalate dehydratase small subunit: JFL75_00700. Then: (2R,3S)-3-Isopropylmalate <=> 2-Isopropylmaleate + H2O (R04001, EC 4.2.1.33). Catalysed by 3-isopropylmalate/(R)-2-methylmalate dehydratase large subunit: JFL75_00695; 3-isopropylmalate/(R)-2-methylmalate dehydratase small subunit: JFL75_00700.
(3) (2R,3S)-3-Isopropylmalate => 4-Methyl-2-oxopentanoate. (2R,3S)-3-Isopropylmalate + NAD+ <=> (2S)-2-Isopropyl-3-oxosuccinate + NADH + H+ (R04426, EC 1.1.1.85). Catalysed by 3-isopropylmalate dehydrogenase: leuB (JFL75_19530). Then: 4-Methyl-2-oxopentanoate + CO2 <=> (2S)-2-Isopropyl-3-oxosuccinate (R01652). Non-enzymatic.

[Reaction sequence 5 (genes listed for only part of it)]
(1) Pyruvate + Thiamin diphosphate => 2-(alpha-Hydroxyethyl)thiamine diphosphate. Pyruvate + Thiamin diphosphate <=> 2-(alpha-Hydroxyethyl)thiamine diphosphate + CO2 (R00014, EC 2.2.1.6). Catalysed by acetolactate synthase I/II/III large subunit: ilvB; acetolactate synthase I/III small subunit: ilvN.
(2) 2-(alpha-Hydroxyethyl)thiamine diphosphate + Enzyme N6-(lipoyl)lysine => [Dihydrolipoyllysine-residue acetyltransferase] S-acetyldihydrolipoyllysine + Thiamin diphosphate. Reaction R03270. No gene is listed for this step.
(3) [Dihydrolipoyllysine-residue acetyltransferase] S-acetyldihydrolipoyllysine => Acetyl-CoA + Enzyme N6-(dihydrolipoyl)lysine. Reaction R02569. No gene is listed for this step.
- Alternative to steps 1-3: Pyruvate => Acetyl-CoA. Pyruvate + CoA + NAD+ <=> Acetyl-CoA + CO2 + NADH + H+ (R00209, EC 1.2.1.104). Catalysed by dihydrolipoyl dehydrogenase: lpdA (JFL75_20210). Alternatively: 2 Reduced ferredoxin + Acetyl-CoA + CO2 + 2 H+ <=> 2 Oxidized ferredoxin + Pyruvate + CoA (R01196, EC 1.2.7.1, 1.2.7.11). Catalysed by 2-oxoglutarate/2-oxoacid ferredoxin oxidoreductase subunit alpha: JFL75_00685, vorB (JFL75_04575); 2-oxoglutarate/2-oxoacid ferredoxin oxidoreductase subunit beta: JFL75_00680, JFL75_04570; pyruvate-ferredoxin/flavodoxin oxidoreductase: nifJ (JFL75_07540). Alternatively: Pyruvate + CoA + Oxidized flavodoxin <=> Acetyl-CoA + CO2 + Reduced flavodoxin (R10866, EC 1.2.8.1). Catalysed by pyruvate-ferredoxin/flavodoxin oxidoreductase: nifJ.
(4) Enzyme N6-(dihydrolipoyl)lysine => Enzyme N6-(lipoyl)lysine. Enzyme N6-(dihydrolipoyl)lysine + NAD+ <=> Enzyme N6-(lipoyl)lysine + NADH + H+ (R07618, EC 1.8.1.4). Catalysed by dihydrolipoyl dehydrogenase: lpdA.

[Reaction sequence 6 (genes listed for only part of it)]
(1) Pyruvate => (R)-2-Methylmalate. Reaction R07399. No gene is listed for this step.
(2) (R)-2-Methylmalate => 2-Methylmaleate. (R)-2-Methylmalate <=> 2-Methylmaleate + H2O (R03896, EC 4.2.1.35). Catalysed by 3-isopropylmalate/(R)-2-methylmalate dehydratase large subunit: JFL75_00695; 3-isopropylmalate/(R)-2-methylmalate dehydratase small subunit: JFL75_00700.
(3) 2-Methylmaleate => D-erythro-3-Methylmalate. 2-Methylmaleate + H2O <=> D-erythro-3-Methylmalate (R03898, EC 4.2.1.35). Catalysed by 3-isopropylmalate/(R)-2-methylmalate dehydratase large subunit: JFL75_00695; 3-isopropylmalate/(R)-2-methylmalate dehydratase small subunit: JFL75_00700.
(4) D-erythro-3-Methylmalate => 2-Oxobutanoate. 2-Oxobutanoate + CO2 + NADH + H+ <=> D-erythro-3-Methylmalate + NAD+ (R00994, EC 1.1.1.85). Catalysed by 3-isopropylmalate dehydrogenase: leuB.

[Further reactions]
- L-Aspartate => 4-Phospho-L-aspartate. ATP + L-Aspartate <=> ADP + 4-Phospho-L-aspartate (R00480, EC 2.7.2.4). Catalysed by aspartate kinase: JFL75_07750, JFL75_11030.
- 4-Phospho-L-aspartate => L-Aspartate 4-semialdehyde. L-Aspartate 4-semialdehyde + Orthophosphate + NADP+ <=> 4-Phospho-L-aspartate + NADPH + H+ (R02291, EC 1.2.1.11). Catalysed by aspartate-semialdehyde dehydrogenase: asd (JFL75_07735).
- 2-Oxoglutarate <=> L-Glutamate. L-Alanine + 2-Oxoglutarate <=> Pyruvate + L-Glutamate (R00258, EC 2.6.1.2). Catalysed by alanine-synthesizing transaminase: JFL75_19405.
- Links 2-Oxoglutarate + L-Phenylalanine and L-Glutamate + Phenylpyruvate. L-Phenylalanine + 2-Oxoglutarate <=> Phenylpyruvate + L-Glutamate (R00694, EC 2.6.1.1). Catalysed by aspartate aminotransferase: JFL75_13795.
- Links 2-Oxoglutarate + L-Tyrosine and L-Glutamate + 3-(4-Hydroxyphenyl)pyruvate. L-Tyrosine + 2-Oxoglutarate <=> 3-(4-Hydroxyphenyl)pyruvate + L-Glutamate (R00734, EC 2.6.1.1). Catalysed by aspartate aminotransferase: JFL75_13795.
- 2-Oxoglutarate => Succinyl-CoA. 2 Reduced ferredoxin + Succinyl-CoA + CO2 + 2 H+ <=> 2 Oxidized ferredoxin + 2-Oxoglutarate + CoA (R01197, EC 1.2.7.11, 1.2.7.3). Catalysed by 2-oxoglutarate/2-oxoacid ferredoxin oxidoreductase subunit alpha: JFL75_00685, vorB; 2-oxoglutarate/2-oxoacid ferredoxin oxidoreductase subunit beta: JFL75_00680, JFL75_04570; 2-oxoglutarate ferredoxin oxidoreductase subunit delta: JFL75_04580; 2-oxoglutarate ferredoxin oxidoreductase subunit gamma: JFL75_04565.
- 2-Oxoglutarate => Succinyl-CoA. 2-Oxoglutarate + CoA + NAD+ <=> Succinyl-CoA + CO2 + NADH + H+ (R08549, EC 1.2.1.105). Catalysed by dihydrolipoyl dehydrogenase: lpdA.
- 2-Oxoadipate => Glutaryl-CoA. 2-Oxoadipate + CoA + NAD+ <=> Glutaryl-CoA + CO2 + NADH + H+ (R01933, EC 1.2.1.-). Catalysed by dihydrolipoyl dehydrogenase: lpdA.
- 3-Methyl-2-oxobutanoic acid => 2-Methylpropanoyl-CoA. 3-Methyl-2-oxobutanoic acid + CoA + NAD+ <=> 2-Methylpropanoyl-CoA + CO2 + NADH + H+ (R01210, EC 1.2.1.25). Catalysed by dihydrolipoyl dehydrogenase: lpdA.
- 2-Oxobutanoate <=> (S)-2-Aminobutanoate. (S)-2-Aminobutanoate + 2-Oxoglutarate <=> 2-Oxobutanoate + L-Glutamate (R10991, EC 2.6.1.42). Catalysed by branched-chain amino acid aminotransferase: ilvE.
- (S)-3-Methyl-2-oxopentanoic acid => (S)-2-Methylbutanoyl-CoA. (S)-3-Methyl-2-oxopentanoic acid + CoA + NAD+ <=> (S)-2-Methylbutanoyl-CoA + CO2 + NADH + H+ (R03171, EC 1.2.1.25). Catalysed by dihydrolipoyl dehydrogenase: lpdA.
- Oxaloacetate <=> L-Aspartate. L-Aspartate + 2-Oxoglutarate <=> Oxaloacetate + L-Glutamate (R00355, EC 2.6.1.1). Catalysed by aspartate aminotransferase: JFL75_13795.
- alpha-Isopropylmalate => (2R,3S)-3-Isopropylmalate. (2R,3S)-3-Isopropylmalate <=> alpha-Isopropylmalate (R10170, EC 4.2.1.33). Catalysed by 3-isopropylmalate/(R)-2-methylmalate dehydratase large subunit: JFL75_00695; 3-isopropylmalate/(R)-2-methylmalate dehydratase small subunit: JFL75_00700.
- (2R,3S)-3-Isopropylmalate => 4-Methyl-2-oxopentanoate. (2R,3S)-3-Isopropylmalate + NAD+ <=> 4-Methyl-2-oxopentanoate + CO2 + NADH + H+ (R10052, EC 1.1.1.85). Catalysed by 3-isopropylmalate dehydrogenase: leuB.
- 4-Methyl-2-oxopentanoate <=> L-Leucine. L-Leucine + 2-Oxoglutarate <=> 4-Methyl-2-oxopentanoate + L-Glutamate (R01090, EC 2.6.1.42). Catalysed by branched-chain amino acid aminotransferase: ilvE.
- 4-Methyl-2-oxopentanoate => 3-Methylbutanoyl-CoA. 4-Methyl-2-oxopentanoate + CoA + NAD+ <=> 3-Methylbutanoyl-CoA + CO2 + NADH + H+ (R01651, EC 1.2.1.25). Catalysed by dihydrolipoyl dehydrogenase: lpdA.
- 2-(2'-Methylthio)ethylmalic acid <=> 3-(2'-Methylthio)ethylmalic acid (R08620, EC 4.2.1.170). Catalysed by 3-isopropylmalate/(R)-2-methylmalate dehydratase large subunit: JFL75_00695.
- Links 2-Oxo-5-methylthiopentanoic acid and Homomethionine. 2-Oxo-5-methylthiopentanoic acid + L-Amino acid <=> Homomethionine + 2-Oxo acid (R08622, EC 2.6.1.-). Catalysed by branched-chain amino acid aminotransferase: ilvE.
- 2-(3'-Methylthio)propylmalic acid <=> 3-(3'-Methylthio)propylmalic acid (R08624, EC 4.2.1.170). Catalysed by 3-isopropylmalate/(R)-2-methylmalate dehydratase large subunit: JFL75_00695.
- Links 2-Oxo-6-methylthiohexanoic acid and Dihomomethionine. 2-Oxo-6-methylthiohexanoic acid + L-Amino acid <=> Dihomomethionine + 2-Oxo acid (R08626, EC 2.6.1.-). Catalysed by branched-chain amino acid aminotransferase: ilvE.
- 2-(4'-Methylthio)butylmalic acid <=> 3-(4'-Methylthio)butylmalic acid (R08628, EC 4.2.1.170). Catalysed by 3-isopropylmalate/(R)-2-methylmalate dehydratase large subunit: JFL75_00695.
- 2-(5'-Methylthio)pentylmalic acid <=> 3-(5'-Methylthio)pentylmalic acid (R08634, EC 4.2.1.170). Catalysed by 3-isopropylmalate/(R)-2-methylmalate dehydratase large subunit: JFL75_00695.
- 2-(6'-Methylthio)hexylmalic acid <=> 3-(6'-Methylthio)hexylmalic acid (R08641, EC 4.2.1.170). Catalysed by 3-isopropylmalate/(R)-2-methylmalate dehydratase large subunit: JFL75_00695.
- 2-(7'-Methylthio)heptylmalic acid <=> 3-(7'-Methylthio)heptylmalic acid (R08645, EC 4.2.1.170). Catalysed by 3-isopropylmalate/(R)-2-methylmalate dehydratase large subunit: JFL75_00695.

The pathway described above: 2-Oxocarboxylic acid metabolism - Breznakiella homolactica
KEGG pathway bhc01210
Class: Pathway map

[Modules complete in this genome]
- Valine/isoleucine biosynthesis, pyruvate => valine / 2-oxobutanoate => isoleucine (M00019)
- Ornithine biosynthesis, glutamate => ornithine (M00028)
- Citrate cycle, first carbon oxidation, oxaloacetate => 2-oxoglutarate (M00010)
- Leucine biosynthesis, 2-oxoisovalerate => 2-oxoisocaproate (M00432)
- Pyruvate oxidation, pyruvate => acetyl-CoA (M00307)
